mithramycin biosynthesis in an organism or community that the file does not name
Subsystem of Prokaryote_Universal (emmamglass/reconstructor), a genome-scale metabolic model of an organism or community that the file does not name. It holds 12 reactions.
The model file names no subsystems; reactions are grouped by the subsystem or pathway that their identifiers have in BiGG, VMH, KEGG or MetaCyc, so a group may be only a fragment of its pathway.

- NADPH + O2 + 2 H+ + Premithramycin B → H2O + NADP + premithramycin B lactone in the cytosol. premithramycin B monooxygenase (EC 1.14.13.-), no gene assigned.
- H2O + premithramycin B lactone ⇌ CO2 + 4'-keto-mithramycin in the cytosol. RXN-13384, no gene assigned.
- NADP + Plicamycin ⇌ NADPH + H+ + 4'-keto-mithramycin in the cytosol. mithramycin dehydrogenase (EC 1.1.1.-), no gene assigned.
- NADP + (2S)-2-hydroxy-2-[4,5,7,10-tetrahydroxy-3-(3-oxobutanoyl)anthracen-2-yl]acetyl-[PKS-acp] ⇌ NADPH + H+ + 2-oxo-2-[4,5,7,10-tetrahydroxy-3-(3-oxobutanoyl)anthracen-2-yl]acetyl-[PKS-acp] in the cytosol. RXN-13387 (EC 1.1.1.-), no gene assigned.
- O2 + 2-[4,5,7,10-tetrahydroxy-3-(3-oxobutanoyl)anthracen-2-yl]acetyl-[PKS-acp] ⇌ H2O + 2-oxo-2-[4,5,7,10-tetrahydroxy-3-(3-oxobutanoyl)anthracen-2-yl]acetyl-[PKS-acp] in the cytosol. 2-[4,5,7,10-tetrahydroxy-3-(3-oxobutanoyl)anthracen-2-yl]acetate monooxygenase (EC 1.13.99.-), no gene assigned.
- (2S)-2-hydroxy-2-[4,5,7,10-tetrahydroxy-3-(3-oxobutanoyl)anthracen-2-yl]acetyl-[PKS-acp] ⇌ 2 H+ + (4S)-2-acetyl-3,4,8,10,11,12-hexahydroxy-1,4-dihydrotetracen-1-one + Polyketide-ACP-Proteins in the cytosol. (2S)-2-hydroxy-2-[4,5,7,10-tetrahydroxy-3-(3-oxobutanoyl)anthracen-2-yl]acetate cyclase, no gene assigned.
- 2 NADPH + O2 + 2 H+ + (4S)-2-acetyl-3,4,8,10,11,12-hexahydroxy-1,4-dihydrotetracen-1-one ⇌ H2O + 2 NADP + 4-demethylpremithracinone in the cytosol. (4S)-2-acetyl-3,4,8,10,11,12-hexahydroxy-1,4-dihydrotetracen-1-one monooxygenase, no gene assigned.
- S-Adenosyl-L-methionine + 4-demethylpremithracinone → S-Adenosyl-homocysteine + Premithramycinone in the cytosol. demethylpremithracinone O-methyltransferase (EC 2.1.1.-), no gene assigned.
- 5 NADPH + Acetyl-CoA + 4 H+ + 9 Malonyl-CoA + Polyketide-ACP-Proteins ⇌ 3 H2O + 5 NADP + 10 CoA + 9 CO2 + 2-[4,5,7,10-tetrahydroxy-3-(3-oxobutanoyl)anthracen-2-yl]acetyl-[PKS-acp] in the cytosol. RXN-13383, no gene assigned.
- 6-[5-hydroxy-3-oxo-2-(3,5,7-trioxooctanoyl)phenyl]-3,5-dioxohexanoyl-[PKS-acp] ⇌ 2 H2O + 2-[4,5,7,10-tetrahydroxy-3-(3-oxobutanoyl)anthracen-2-yl]acetyl-[PKS-acp] in the cytosol. rxn44213_c, no gene assigned.
- Acetyl-CoA + 9 H+ + 9 Malonyl-CoA + Polyketide-ACP-Proteins ⇌ 10 CoA + 9 CO2 + 3,5,7,9,11,13,15,17,19-nonaoxoicosanoyl-[PKS-acp] in the cytosol. rxn47323_c, no gene assigned.
- 3,5,7,9,11,13,15,17,19-nonaoxoicosanoyl-[PKS-acp] ⇌ H2O + 6-[5-hydroxy-3-oxo-2-(3,5,7-trioxooctanoyl)phenyl]-3,5-dioxohexanoyl-[PKS-acp] in the cytosol. rxn43186_c, no gene assigned.